FUCDEGRA-NP in an organism or community that the file does not name
Subsystem of CC (cumbof/muODE), a genome-scale metabolic model of an organism or community that the file does not name. It holds 4 reactions and 3 genes.

- NAD + 1,2-Ethanediol <=> H+ + NADH + Glycolaldehyde in the cytosol. 1,2-Ethanediol:NAD+ oxidoreductase (EC 1.1.1.77), encoded by CP102277_1_1057 or CP102277_1_1377 or CP102277_1_2149.
- NAD + 1,2-Propanediol <=> H+ + NADH + L-Lactaldehyde in the cytosol. Propane-1,2-diol:NAD+ oxidoreductase (EC 1.1.1.77), encoded by CP102277_1_1057 or CP102277_1_1377 or CP102277_1_2149.
- NAD + (2S)-propane-1,2-diol <=> H+ + NADH + L-Lactaldehyde in the cytosol. (S)-Propane-1,2-diol:NAD+ oxidoreductase (EC 1.1.1.77), encoded by CP102277_1_1057 or CP102277_1_1377 or CP102277_1_2149.
- NAD + (R)-1,2-Propanediol <=> H+ + NADH + D-Lactaldehyde in the cytosol. (R)-Propane-1,2-diol:NAD+ oxidoreductase (EC 1.1.1.77), encoded by CP102277_1_1057 or CP102277_1_1377 or CP102277_1_2149.

Genes: CP102277_1_1057, CP102277_1_1377, CP102277_1_2149